blankName (saracardoso/Metabolic_Models): Serotonin and melatonin biosynthesis
Organism: Homo sapiens
13 reactions and 29 genes.

1. MAR04537, EC 1.14.16.4
   O2 + tetrahydrobiopterin + tryptophan -> 4alpha-hydroxytetrahydrobiopterin + 5-hydroxy-L-tryptophan  (cytosol)
   Genes: TPH1 or TPH2

2. MAR04545, EC 4.1.1.28
   5-hydroxy-L-tryptophan + H+ -> CO2 + serotonin  (cytosol)
   Genes: DDC
   Evidence: PMID 11513473

3. MAR04546, EC 2.3.1.87
   acetyl-CoA + serotonin -> CoA + H+ + N-acetyl-serotonin  (cytosol)
   Genes: AANAT

4. MAR04547, EC 2.1.1.4
   N-acetyl-serotonin + SAM -> H+ + melatonin + SAH  (cytosol)
   Genes: ASMT

5. MAR04548, EC 1.14.14.1
   6-hydroxymelatonin + H+ <-> hydroxide + melatonin  (cytosol)
   Genes: CYP1B1 or CYP1A1 or CYP1A2
   Evidence: PMID 12044950

6. MAR04552
   hydroxide + melatonin -> melatonin radical  (cytosol)
   Evidence: PMID 12044950 Closed in the default model.

7. MAR04550, EC 1.13.11.52
   melatonin + O2 -> formyl-N-acetyl-5-methoxykynurenamine  (cytosol)
   Genes: IDO1 or IDO2
   Evidence: PMID 12044950, 12044950 Closed in the default model.

8. MAR04558, EC 1.4.3.4
   H2O + O2 + serotonin -> 5-hydroxyindoleacetaldehyde + H+ + H2O2 + NH3  (cytosol)
   Genes: MAOB or MAOA

9. MAR04559, EC 1.2.1.3
   5-hydroxyindoleacetaldehyde + H2O + NAD+ -> 5-hydroxyindoleacetate + 2 H+ + NADH  (cytosol)
   Genes: ALDH3A2 or ALDH2 or ALDH1B1 or ALDH9A1 or ALDH7A1
   Evidence: PMID 8155713, 8605195 Closed in the default model.

10. MAR04560, EC 1.2.3.1
   5-hydroxyindoleacetaldehyde + H2O + O2 -> 5-hydroxyindoleacetate + H+ + H2O2  (cytosol)
   Genes: AOX1
   Evidence: PMID 11569919, 16143537

11. MAR04561, EC 1.1.1.1
   5-hydroxyindoleacetaldehyde + H+ + NADPH <-> 5-hydroxytryptophol + NADP+  (cytosol)
   Genes: ADHFE1 or ADH6 or ADH1A or ADH7 or ADH1B or ADH5 or ADH4 or ADH1C
   Evidence: PMID 10336614, 10336614, 10336614

12. MAR04563, EC 2.1.1.6
   5-hydroxytryptophol + SAM -> 5-methoxytryptophol + H+ + SAH  (cytosol)
   Genes: COMT or LRRC51 or TOMT
   Evidence: PMID 7743212, 11821057

13. MAR04553
   cyclic-3-hydroxymelatonin + H2O -> hydroxide + melatonin radical  (cytosol)
   Evidence: PMID 12044950 Closed in the default model.

Genes: TPH1, TPH2, DDC, AANAT, ASMT, CYP1B1, CYP1A1, CYP1A2, IDO1, IDO2, MAOB, MAOA, ALDH3A2, ALDH2, ALDH1B1, ALDH9A1, ALDH7A1, AOX1, ADHFE1, ADH6, ADH1A, ADH7, ADH1B, ADH5, ADH4, ADH1C, COMT, LRRC51, TOMT